Cardiolipin Biosynthesis CL(a-13:0/i-22:0/i-17:0/a-17:0)[rac] (PW512867)

Organism: Homo sapiens
Category: Metabolic

Summary
Cardiolipin (CL) is an important component of the inner mitochondrial membrane where it constitutes about 20% of the total lipid composition. It is essential for the optimal function of numerous enzymes that are involved in mitochondrial energy metabolism (Wikipedia). Cardiolipin biosynthesis occurs mainly in the mitochondria, but there also exists an alternative synthesis route for CDP-diacylglycerol that takes place in the endoplasmic reticulum. This second route may supplement this pathway. All membrane-localized enzymes are coloured dark green in the image. First, dihydroxyacetone phosphate (or glycerone phosphate) from glycolysis is used by the cytosolic enzyme glycerol-3-phosphate dehydrogenase [NAD(+)] to synthesize sn-glycerol 3-phosphate. Second, the mitochondrial outer membrane enzyme glycerol-3-phosphate acyltransferase esterifies an acyl-group to the sn-1 position of sn-glycerol 3-phosphate to form 1-acyl-sn-glycerol 3-phosphate (lysophosphatidic acid or LPA). Third, the enzyme 1-acyl-sn-glycerol-3-phosphate acyltransferase converts LPA into phosphatidic acid (PA or 1,2-diacyl-sn-glycerol 3-phosphate) by esterifying an acyl-group to the sn-2 position of the glycerol backbone. PA is then transferred to the inner mitochondrial membrane to continue cardiolipin synthesis. Fourth, magnesium-dependent phosphatidate cytidylyltransferase catalyzes the conversion of PA into CDP-diacylglycerol. Fifth, CDP-diacylglycerol--glycerol-3-phosphate 3-phosphatidyltransferase synthesizes phosphatidylglycerophosphate (PGP). Sixth, phosphatidylglycerophosphatase and protein-tyrosine phosphatase dephosphorylates PGP to form phosphatidylglycerol (PG). Last, cardiolipin synthase catalyzes the synthesis of cardiolipin by transferring a phosphatidyl group from a second CDP-diacylglycerol to PG. It requires a divalent metal cation cofactor.

Proteins
Glycerol-3-phosphate dehydrogenase [NAD(+)], cytoplasmic (GPD1, P21695); 1-Acyl-sn-glycerol-3-phosphate acyltransferase epsilon (AGPAT5, Q9NUQ2); Phosphatidate cytidylyltransferase 2 (CDS2, O95674); CDP-diacylglycerol--glycerol-3-phosphate 3-phosphatidyltransferase, mitochondrial (PGS1, Q32NB8); Phosphatidylglycerophosphatase and protein-tyrosine phosphatase 1 (PTPMT1, Q8WUK0); Cardiolipin synthase (CRLS1, Q9UJA2); Glycerol-3-phosphate acyltransferase

Genes in the diagram
GPAM

Metabolites
Anteisotridecanoyl-CoA; CDP-DG(a-13:0/i-22:0); CDP-DG(i-17:0/a-17:0); Coenzyme A; Cytidine monophosphate; Cytidine triphosphate; Dihydroxyacetone phosphate; Glycerol 3-phosphate; Hydrogen Ion; Isodocosanoyl-CoA; LysoPA(a-13:0/0:0); NAD; NADH; PA(a-13:0/i-22:0); PG(16:0/16:0); PGP(a-13:0/i-22:0); Phosphate; Pyrophosphate; Water

Reactions among these elements
1. Dihydroxyacetone phosphate + NADH => Glycerol 3-phosphate + NAD; enzyme: Glycerol-3-phosphate dehydrogenase [NAD(+)], cytoplasmic (GPD1)
2. Anteisotridecanoyl-CoA + Glycerol 3-phosphate => Coenzyme A + LysoPA(a-13:0/0:0); enzyme: Glycerol-3-phosphate acyltransferase (GPAM)
3. LysoPA(a-13:0/0:0) + Isodocosanoyl-CoA => PA(a-13:0/i-22:0) + Coenzyme A; enzyme: 1-Acyl-sn-glycerol-3-phosphate acyltransferase epsilon (AGPAT5)
4. Cytidine triphosphate + PA(a-13:0/i-22:0) => Pyrophosphate + CDP-DG(a-13:0/i-22:0); enzyme: Phosphatidate cytidylyltransferase 2 (CDS2)
5. CDP-DG(a-13:0/i-22:0) + Glycerol 3-phosphate => PGP(a-13:0/i-22:0) + Cytidine monophosphate; enzyme: CDP-diacylglycerol--glycerol-3-phosphate 3-phosphatidyltransferase, mitochondrial (PGS1)

References
PMID 16678169, PMID 21173190, PMID 22409430, PMID 18238778